# Cardiolipin Biosynthesis CL(8:0/8:0/10:0/12:0) (SMP0288284)

Organism: Homo sapiens
Category: Metabolite Pathway / Metabolic

## Summary
Cardiolipin (CL) is an important component of the inner mitochondrial membrane where it constitutes about 20% of the total lipid composition. It is essential for the optimal function of numerous enzymes that are involved in mitochondrial energy metabolism (Wikipedia). Cardiolipin biosynthesis occurs mainly in the mitochondria, but there also exists an alternative synthesis route for CDP-diacylglycerol that takes place in the endoplasmic reticulum. This second route may supplement this pathway. All membrane-localized enzymes are coloured dark green in the image. First, dihydroxyacetone phosphate (or glycerone phosphate) from glycolysis is used by the cytosolic enzyme glycerol-3-phosphate dehydrogenase [NAD(+)] to synthesize sn-glycerol 3-phosphate. Second, the mitochondrial outer membrane enzyme glycerol-3-phosphate acyltransferase esterifies an acyl-group to the sn-1 position of sn-glycerol 3-phosphate to form 1-acyl-sn-glycerol 3-phosphate (lysophosphatidic acid or LPA). Third, the enzyme 1-acyl-sn-glycerol-3-phosphate acyltransferase converts LPA into phosphatidic acid (PA or 1,2-diacyl-sn-glycerol 3-phosphate) by esterifying an acyl-group to the sn-2 position of the glycerol backbone. PA is then transferred to the inner mitochondrial membrane to continue cardiolipin synthesis. Fourth, magnesium-dependent phosphatidate cytidylyltransferase catalyzes the conversion of PA into CDP-diacylglycerol. Fifth, CDP-diacylglycerol--glycerol-3-phosphate 3-phosphatidyltransferase synthesizes phosphatidylglycerophosphate (PGP). Sixth, phosphatidylglycerophosphatase and protein-tyrosine phosphatase dephosphorylates PGP to form phosphatidylglycerol (PG). Last, cardiolipin synthase catalyzes the synthesis of cardiolipin by transferring a phosphatidyl group from a second CDP-diacylglycerol to PG. It requires a divalent metal cation cofactor.

## References
PMID 16678169, PMID 21173190, PMID 22409430, PMID 18238778, PMID 16460752, PMID 24549054, PMID 7772607, PMID 14702039, PMID 17974005